# Cardiolipin Biosynthesis CL(8:0/11:0/13:0/i-18:0) (SMP0667373)

Organism: Rattus norvegicus
Category: Metabolite Pathway / Metabolic
Propagated by homology from SMP0226439

## Summary
Cardiolipin (CL) is an important component of the inner mitochondrial membrane where it constitutes about 20% of the total lipid composition. It is essential for the optimal function of numerous enzymes that are involved in mitochondrial energy metabolism (Wikipedia). Cardiolipin biosynthesis occurs mainly in the mitochondria, but there also exists an alternative synthesis route for CDP-diacylglycerol that takes place in the endoplasmic reticulum. This second route may supplement this pathway. All membrane-localized enzymes are coloured dark green in the image. First, dihydroxyacetone phosphate (or glycerone phosphate) from glycolysis is used by the cytosolic enzyme glycerol-3-phosphate dehydrogenase [NAD(+)] to synthesize sn-glycerol 3-phosphate. Second, the mitochondrial outer membrane enzyme glycerol-3-phosphate acyltransferase esterifies an acyl-group to the sn-1 position of sn-glycerol 3-phosphate to form 1-acyl-sn-glycerol 3-phosphate (lysophosphatidic acid or LPA). Third, the enzyme 1-acyl-sn-glycerol-3-phosphate acyltransferase converts LPA into phosphatidic acid (PA or 1,2-diacyl-sn-glycerol 3-phosphate) by esterifying an acyl-group to the sn-2 position of the glycerol backbone. PA is then transferred to the inner mitochondrial membrane to continue cardiolipin synthesis. Fourth, magnesium-dependent phosphatidate cytidylyltransferase catalyzes the conversion of PA into CDP-diacylglycerol. Fifth, CDP-diacylglycerol--glycerol-3-phosphate 3-phosphatidyltransferase synthesizes phosphatidylglycerophosphate (PGP). Sixth, phosphatidylglycerophosphatase and protein-tyrosine phosphatase dephosphorylates PGP to form phosphatidylglycerol (PG). Last, cardiolipin synthase catalyzes the synthesis of cardiolipin by transferring a phosphatidyl group from a second CDP-diacylglycerol to PG. It requires a divalent metal cation cofactor.

## References
PMID 15057822, PMID 22673903, PMID 15489334, PMID 15632090